One subsystem of AGORA2 Escherichia coli KTE94, a genome-scale metabolic model of Escherichia coli KTE94, version 2.01: 15 reactions and 20 genes.

reaction | equation | compartment | EC | gene rule | PMID
Erythrose 4-phosphate dehydrogenase | D-Erythrose 4-phosphate + Water + Nicotinamide adenine dinucleotide <-> 4-Phospho-D-erythronate + 2 proton + Nicotinamide adenine dinucleotide - reduced | cytosol | 1.2.1.72 | 1169368.3.1587.peg | -
Erythronate 4-phosphate (4per) dehydrogenase | 4-Phospho-D-erythronate + Nicotinamide adenine dinucleotide <-> proton + Nicotinamide adenine dinucleotide - reduced + 2-Oxo-3-hydroxy-4-phosphobutanoate | cytosol | 1.1.1.290 | 1169368.3.2567_3.peg or 1169368.3.3155_4.peg | -
O-Phospho-4-hydroxy-L-threonine:2-oxoglutarate aminotransferase | L-glutamate + 2-Oxo-3-hydroxy-4-phosphobutanoate <-> 2-Oxoglutarate + O-Phospho-4-hydroxy-L-threonine | cytosol | 2.6.1.52 | 1169368.3.1076.peg | -
4-Hydroxy-L-threonine synthase | Water + O-Phospho-4-hydroxy-L-threonine -> 4-Hydroxy-L-threonine + hydrogenphosphate | cytosol | 4.2.3.1 | WP_000781042.1 or WGW_RS23095 | -
NAD-dependent threonine 4-phosphate dehydrogenase | Nicotinamide adenine dinucleotide + O-Phospho-4-hydroxy-L-threonine <-> 2-Amino-3-oxo-4-phosphonooxybutyrate + proton + Nicotinamide adenine dinucleotide - reduced | cytosol | 1.1.1.262 | 1169368.3.173_6.peg | -
4-hydroxythreonine-4-phosphate dehydrogenase | 2-Amino-3-oxo-4-phosphonooxybutyrate + proton -> 3-Amino-2-oxopropyl phosphate + Carbon dioxide | cytosol | 1.1.1.262 | WGW_RS22855 or WP_000241229.1 | -
pyridoxine 5-phosphate synthase | 3-Amino-2-oxopropyl phosphate + 1-deoxy-D-xylulose 5-phosphate -> 2 Water + proton + Pyridoxine 5-phosphate + hydrogenphosphate | cytosol | 2.6.99.2 | 1169368.3.2885.peg | -
Pyridoxine 5-Phosphate Oxidase | O2 + Pyridoxine 5-phosphate -> Hydrogen peroxide + Pyridoxal 5-phosphate | cytosol | 1.4.3.5 | 1169368.3.1801.peg | -
Pyridoxal 5-Phosphate Phosphatase | Water + Pyridoxal 5-phosphate -> hydrogenphosphate + Pyridoxal | cytosol | 3.1.3.74 | 1169368.3.889_16.peg | -
Pyridoxal Kinase | ATP + Pyridoxal -> ADP + proton + Pyridoxal 5-phosphate | cytosol | 2.7.1.35 | 1169368.3.1799_11.peg or 1169368.3.2652_11.peg | -
pyridoxine 5-phosphate oxidase (anaerboic | Nicotinamide adenine dinucleotide + Pyridoxine 5-phosphate -> proton + Nicotinamide adenine dinucleotide - reduced + Pyridoxal 5-phosphate | cytosol | 1.4.3.5 | - | -
4-(phosphonooxy)threonine:NAD oxidoreductase | Nicotinamide adenine dinucleotide + O-Phospho-4-hydroxy-L-threonine <-> 3-Amino-2-oxopropyl phosphate + Carbon dioxide + Nicotinamide adenine dinucleotide - reduced | cytosol | - | WGW_RS22855 or WP_000241229.1 | -
Pyridoxamine Kinase | ATP + Pyridoxamine -> ADP + proton + Pyridoxamine 5-phosphate | cytosol | 2.7.1.35 | (WGW_RS15280 or WGW_RS11210 or WP_001682916.1) or (WP_000241660.1 or WGW_RS23100) | -
Pyridoxamine 5-Phosphate Oxidase | Water + O2 + Pyridoxamine 5-phosphate -> Hydrogen peroxide + Ammonium + Pyridoxal 5-phosphate | cytosol | 1.4.3.5 | WGW_RS15270 | -
Pyridoxine Kinase | ATP + Pyridoxine -> ADP + proton + Pyridoxine 5-phosphate | cytosol | 2.7.1.35 | (WGW_RS15280 or WGW_RS11210 or WP_001682916.1) or (WGW_RS23100 or WP_000241660.1) | -

Subsystem: Vitamin B6 metabolism